Diacylglycerol O-acyltransferase (Diacylglycerol O-acyltransferase 1, DGAT1, UniProt O75907) (part 69 of 91)

Organism: Homo sapiens

Reactions catalysed:
DG(22:0/i-16:0/0:0) + Isotetracosanoyl-CoA => TG(22:0/i-16:0/i-24:0) + Coenzyme A
DG(22:0/i-17:0/0:0) + Decanoyl-CoA => TG(22:0/i-17:0/10:0) + Coenzyme A
DG(22:0/i-17:0/0:0) + Lauroyl-CoA => TG(22:0/i-17:0/12:0) + Coenzyme A
DG(22:0/i-17:0/0:0) + Tridecanoyl-CoA => TG(22:0/i-17:0/13:0) + Coenzyme A
DG(22:0/i-17:0/0:0) + Tetradecanoyl-CoA  => TG(22:0/i-17:0/14:0) + Coenzyme A
DG(22:0/i-17:0/0:0) + Pentadecanoyl-CoA => TG(22:0/i-17:0/15:0) + Coenzyme A
DG(22:0/i-17:0/0:0) + Palmityl-CoA => TG(22:0/i-17:0/16:0) + Coenzyme A
DG(22:0/i-17:0/0:0) + Heptadecanoyl-CoA => TG(22:0/i-17:0/17:0) + Coenzyme A
DG(22:0/i-17:0/0:0) + Stearoyl-CoA => TG(22:0/i-17:0/18:0) + Coenzyme A
DG(22:0/i-17:0/0:0) + Nonadecanoyl-CoA => TG(22:0/i-17:0/19:0) + Coenzyme A
DG(22:0/i-17:0/0:0) + Eicosanoyl-CoA => TG(22:0/i-17:0/20:0) + Coenzyme A
DG(22:0/i-17:0/0:0) + Heneicosanoyl-CoA => TG(22:0/i-17:0/21:0) + Coenzyme A
DG(22:0/i-17:0/0:0) + Octanoyl-CoA => TG(22:0/i-17:0/8:0) + Coenzyme A
DG(22:0/i-17:0/0:0) + Anteisotridecanoyl-CoA => TG(22:0/i-17:0/a-13:0) + Coenzyme A
DG(22:0/i-17:0/0:0) + Anteisopentadecanoyl-CoA => TG(22:0/i-17:0/a-15:0) + Coenzyme A
DG(22:0/i-17:0/0:0) + Anteisoheptadecanoyl-CoA => TG(22:0/i-17:0/a-17:0) + Coenzyme A
DG(22:0/i-17:0/0:0) + Anteisoheneicosanoyl-CoA => TG(22:0/i-17:0/a-21:0) + Coenzyme A
DG(22:0/i-17:0/0:0) + Anteisopentacosanoyl-CoA => TG(22:0/i-17:0/a-25:0) + Coenzyme A
DG(22:0/i-17:0/0:0) + Isododecanoyl-CoA => TG(22:0/i-17:0/i-12:0) + Coenzyme A
DG(22:0/i-17:0/0:0) + Isotridecanoyl-CoA => TG(22:0/i-17:0/i-13:0) + Coenzyme A
DG(22:0/i-17:0/0:0) + Isotetradecanoyl-CoA => TG(22:0/i-17:0/i-14:0) + Coenzyme A
DG(22:0/i-17:0/0:0) + Isopentadecanoyl-CoA => TG(22:0/i-17:0/i-15:0) + Coenzyme A
DG(22:0/i-17:0/0:0) + Isohexadecanoyl-CoA => TG(22:0/i-17:0/i-16:0) + Coenzyme A
DG(22:0/i-17:0/0:0) + Isoheptadecanoyl-CoA => TG(22:0/i-17:0/i-17:0) + Coenzyme A
DG(22:0/i-17:0/0:0) + Isooctadecanoyl-CoA => TG(22:0/i-17:0/i-18:0) + Coenzyme A
DG(22:0/i-17:0/0:0) + Isononadecanoyl-CoA => TG(22:0/i-17:0/i-19:0) + Coenzyme A
DG(22:0/i-17:0/0:0) + Isoeicosanoyl-CoA => TG(22:0/i-17:0/i-20:0) + Coenzyme A
DG(22:0/i-17:0/0:0) + Isoheneicosanoyl-CoA => TG(22:0/i-17:0/i-21:0) + Coenzyme A
DG(22:0/i-17:0/0:0) + Isodocosanoyl-CoA => TG(22:0/i-17:0/i-22:0) + Coenzyme A
DG(22:0/i-17:0/0:0) + Isotetracosanoyl-CoA => TG(22:0/i-17:0/i-24:0) + Coenzyme A
DG(22:0/i-18:0/0:0) + Decanoyl-CoA => TG(22:0/i-18:0/10:0) + Coenzyme A
DG(22:0/i-18:0/0:0) + Lauroyl-CoA => TG(22:0/i-18:0/12:0) + Coenzyme A
DG(22:0/i-18:0/0:0) + Tridecanoyl-CoA => TG(22:0/i-18:0/13:0) + Coenzyme A
DG(22:0/i-18:0/0:0) + Tetradecanoyl-CoA  => TG(22:0/i-18:0/14:0) + Coenzyme A
DG(22:0/i-18:0/0:0) + Pentadecanoyl-CoA => TG(22:0/i-18:0/15:0) + Coenzyme A
DG(22:0/i-18:0/0:0) + Palmityl-CoA => TG(22:0/i-18:0/16:0) + Coenzyme A
DG(22:0/i-18:0/0:0) + Heptadecanoyl-CoA => TG(22:0/i-18:0/17:0) + Coenzyme A
DG(22:0/i-18:0/0:0) + Stearoyl-CoA => TG(22:0/i-18:0/18:0) + Coenzyme A
DG(22:0/i-18:0/0:0) + Nonadecanoyl-CoA => TG(22:0/i-18:0/19:0) + Coenzyme A
DG(22:0/i-18:0/0:0) + Eicosanoyl-CoA => TG(22:0/i-18:0/20:0) + Coenzyme A
DG(22:0/i-18:0/0:0) + Heneicosanoyl-CoA => TG(22:0/i-18:0/21:0) + Coenzyme A
DG(22:0/i-18:0/0:0) + Octanoyl-CoA => TG(22:0/i-18:0/8:0) + Coenzyme A
DG(22:0/i-18:0/0:0) + Anteisotridecanoyl-CoA => TG(22:0/i-18:0/a-13:0) + Coenzyme A
DG(22:0/i-18:0/0:0) + Anteisopentadecanoyl-CoA => TG(22:0/i-18:0/a-15:0) + Coenzyme A
DG(22:0/i-18:0/0:0) + Anteisoheptadecanoyl-CoA => TG(22:0/i-18:0/a-17:0) + Coenzyme A
DG(22:0/i-18:0/0:0) + Anteisoheneicosanoyl-CoA => TG(22:0/i-18:0/a-21:0) + Coenzyme A
DG(22:0/i-18:0/0:0) + Anteisopentacosanoyl-CoA => TG(22:0/i-18:0/a-25:0) + Coenzyme A
DG(22:0/i-18:0/0:0) + Isododecanoyl-CoA => TG(22:0/i-18:0/i-12:0) + Coenzyme A
DG(22:0/i-18:0/0:0) + Isotridecanoyl-CoA => TG(22:0/i-18:0/i-13:0) + Coenzyme A
DG(22:0/i-18:0/0:0) + Isotetradecanoyl-CoA => TG(22:0/i-18:0/i-14:0) + Coenzyme A
DG(22:0/i-18:0/0:0) + Isopentadecanoyl-CoA => TG(22:0/i-18:0/i-15:0) + Coenzyme A
DG(22:0/i-18:0/0:0) + Isohexadecanoyl-CoA => TG(22:0/i-18:0/i-16:0) + Coenzyme A
DG(22:0/i-18:0/0:0) + Isoheptadecanoyl-CoA => TG(22:0/i-18:0/i-17:0) + Coenzyme A
DG(22:0/i-18:0/0:0) + Isooctadecanoyl-CoA => TG(22:0/i-18:0/i-18:0) + Coenzyme A
DG(22:0/i-18:0/0:0) + Isononadecanoyl-CoA => TG(22:0/i-18:0/i-19:0) + Coenzyme A
DG(22:0/i-18:0/0:0) + Isoeicosanoyl-CoA => TG(22:0/i-18:0/i-20:0) + Coenzyme A
DG(22:0/i-18:0/0:0) + Isoheneicosanoyl-CoA => TG(22:0/i-18:0/i-21:0) + Coenzyme A
DG(22:0/i-18:0/0:0) + Isodocosanoyl-CoA => TG(22:0/i-18:0/i-22:0) + Coenzyme A
DG(22:0/i-18:0/0:0) + Isotetracosanoyl-CoA => TG(22:0/i-18:0/i-24:0) + Coenzyme A
DG(22:0/i-19:0/0:0) + Decanoyl-CoA => TG(22:0/i-19:0/10:0) + Coenzyme A
DG(22:0/i-19:0/0:0) + Lauroyl-CoA => TG(22:0/i-19:0/12:0) + Coenzyme A
DG(22:0/i-19:0/0:0) + Tridecanoyl-CoA => TG(22:0/i-19:0/13:0) + Coenzyme A
DG(22:0/i-19:0/0:0) + Tetradecanoyl-CoA  => TG(22:0/i-19:0/14:0) + Coenzyme A
DG(22:0/i-19:0/0:0) + Pentadecanoyl-CoA => TG(22:0/i-19:0/15:0) + Coenzyme A
DG(22:0/i-19:0/0:0) + Palmityl-CoA => TG(22:0/i-19:0/16:0) + Coenzyme A
DG(22:0/i-19:0/0:0) + Heptadecanoyl-CoA => TG(22:0/i-19:0/17:0) + Coenzyme A
DG(22:0/i-19:0/0:0) + Stearoyl-CoA => TG(22:0/i-19:0/18:0) + Coenzyme A
DG(22:0/i-19:0/0:0) + Nonadecanoyl-CoA => TG(22:0/i-19:0/19:0) + Coenzyme A
DG(22:0/i-19:0/0:0) + Eicosanoyl-CoA => TG(22:0/i-19:0/20:0) + Coenzyme A
DG(22:0/i-19:0/0:0) + Heneicosanoyl-CoA => TG(22:0/i-19:0/21:0) + Coenzyme A
DG(22:0/i-19:0/0:0) + Octanoyl-CoA => TG(22:0/i-19:0/8:0) + Coenzyme A
DG(22:0/i-19:0/0:0) + Anteisotridecanoyl-CoA => TG(22:0/i-19:0/a-13:0) + Coenzyme A
DG(22:0/i-19:0/0:0) + Anteisopentadecanoyl-CoA => TG(22:0/i-19:0/a-15:0) + Coenzyme A
DG(22:0/i-19:0/0:0) + Anteisoheptadecanoyl-CoA => TG(22:0/i-19:0/a-17:0) + Coenzyme A
DG(22:0/i-19:0/0:0) + Anteisoheneicosanoyl-CoA => TG(22:0/i-19:0/a-21:0) + Coenzyme A
DG(22:0/i-19:0/0:0) + Anteisopentacosanoyl-CoA => TG(22:0/i-19:0/a-25:0) + Coenzyme A
DG(22:0/i-19:0/0:0) + Isododecanoyl-CoA => TG(22:0/i-19:0/i-12:0) + Coenzyme A
DG(22:0/i-19:0/0:0) + Isotridecanoyl-CoA => TG(22:0/i-19:0/i-13:0) + Coenzyme A
DG(22:0/i-19:0/0:0) + Isotetradecanoyl-CoA => TG(22:0/i-19:0/i-14:0) + Coenzyme A
DG(22:0/i-19:0/0:0) + Isopentadecanoyl-CoA => TG(22:0/i-19:0/i-15:0) + Coenzyme A
DG(22:0/i-19:0/0:0) + Isohexadecanoyl-CoA => TG(22:0/i-19:0/i-16:0) + Coenzyme A
DG(22:0/i-19:0/0:0) + Isoheptadecanoyl-CoA => TG(22:0/i-19:0/i-17:0) + Coenzyme A
DG(22:0/i-19:0/0:0) + Isooctadecanoyl-CoA => TG(22:0/i-19:0/i-18:0) + Coenzyme A
DG(22:0/i-19:0/0:0) + Isononadecanoyl-CoA => TG(22:0/i-19:0/i-19:0) + Coenzyme A
DG(22:0/i-19:0/0:0) + Isoeicosanoyl-CoA => TG(22:0/i-19:0/i-20:0) + Coenzyme A
DG(22:0/i-19:0/0:0) + Isoheneicosanoyl-CoA => TG(22:0/i-19:0/i-21:0) + Coenzyme A
DG(22:0/i-19:0/0:0) + Isodocosanoyl-CoA => TG(22:0/i-19:0/i-22:0) + Coenzyme A
DG(22:0/i-19:0/0:0) + Isotetracosanoyl-CoA => TG(22:0/i-19:0/i-24:0) + Coenzyme A
DG(22:0/i-20:0/0:0) + Decanoyl-CoA => TG(22:0/i-20:0/10:0) + Coenzyme A
DG(22:0/i-20:0/0:0) + Lauroyl-CoA => TG(22:0/i-20:0/12:0) + Coenzyme A
DG(22:0/i-20:0/0:0) + Tridecanoyl-CoA => TG(22:0/i-20:0/13:0) + Coenzyme A
DG(22:0/i-20:0/0:0) + Tetradecanoyl-CoA  => TG(22:0/i-20:0/14:0) + Coenzyme A
DG(22:0/i-20:0/0:0) + Pentadecanoyl-CoA => TG(22:0/i-20:0/15:0) + Coenzyme A
DG(22:0/i-20:0/0:0) + Palmityl-CoA => TG(22:0/i-20:0/16:0) + Coenzyme A
DG(22:0/i-20:0/0:0) + Heptadecanoyl-CoA => TG(22:0/i-20:0/17:0) + Coenzyme A
DG(22:0/i-20:0/0:0) + Stearoyl-CoA => TG(22:0/i-20:0/18:0) + Coenzyme A
DG(22:0/i-20:0/0:0) + Nonadecanoyl-CoA => TG(22:0/i-20:0/19:0) + Coenzyme A
DG(22:0/i-20:0/0:0) + Eicosanoyl-CoA => TG(22:0/i-20:0/20:0) + Coenzyme A
DG(22:0/i-20:0/0:0) + Heneicosanoyl-CoA => TG(22:0/i-20:0/21:0) + Coenzyme A
DG(22:0/i-20:0/0:0) + Octanoyl-CoA => TG(22:0/i-20:0/8:0) + Coenzyme A
DG(22:0/i-20:0/0:0) + Anteisotridecanoyl-CoA => TG(22:0/i-20:0/a-13:0) + Coenzyme A
DG(22:0/i-20:0/0:0) + Anteisopentadecanoyl-CoA => TG(22:0/i-20:0/a-15:0) + Coenzyme A
DG(22:0/i-20:0/0:0) + Anteisoheptadecanoyl-CoA => TG(22:0/i-20:0/a-17:0) + Coenzyme A
DG(22:0/i-20:0/0:0) + Anteisoheneicosanoyl-CoA => TG(22:0/i-20:0/a-21:0) + Coenzyme A
DG(22:0/i-20:0/0:0) + Anteisopentacosanoyl-CoA => TG(22:0/i-20:0/a-25:0) + Coenzyme A
DG(22:0/i-20:0/0:0) + Isododecanoyl-CoA => TG(22:0/i-20:0/i-12:0) + Coenzyme A
DG(22:0/i-20:0/0:0) + Isotridecanoyl-CoA => TG(22:0/i-20:0/i-13:0) + Coenzyme A
DG(22:0/i-20:0/0:0) + Isotetradecanoyl-CoA => TG(22:0/i-20:0/i-14:0) + Coenzyme A
DG(22:0/i-20:0/0:0) + Isopentadecanoyl-CoA => TG(22:0/i-20:0/i-15:0) + Coenzyme A
DG(22:0/i-20:0/0:0) + Isohexadecanoyl-CoA => TG(22:0/i-20:0/i-16:0) + Coenzyme A
DG(22:0/i-20:0/0:0) + Isoheptadecanoyl-CoA => TG(22:0/i-20:0/i-17:0) + Coenzyme A
DG(22:0/i-20:0/0:0) + Isooctadecanoyl-CoA => TG(22:0/i-20:0/i-18:0) + Coenzyme A
DG(22:0/i-20:0/0:0) + Isononadecanoyl-CoA => TG(22:0/i-20:0/i-19:0) + Coenzyme A
DG(22:0/i-20:0/0:0) + Isoeicosanoyl-CoA => TG(22:0/i-20:0/i-20:0) + Coenzyme A
DG(22:0/i-20:0/0:0) + Isoheneicosanoyl-CoA => TG(22:0/i-20:0/i-21:0) + Coenzyme A
DG(22:0/i-20:0/0:0) + Isodocosanoyl-CoA => TG(22:0/i-20:0/i-22:0) + Coenzyme A
DG(22:0/i-20:0/0:0) + Isotetracosanoyl-CoA => TG(22:0/i-20:0/i-24:0) + Coenzyme A
DG(22:0/i-21:0/0:0) + Decanoyl-CoA => TG(22:0/i-21:0/10:0) + Coenzyme A
DG(22:0/i-21:0/0:0) + Lauroyl-CoA => TG(22:0/i-21:0/12:0) + Coenzyme A
DG(22:0/i-21:0/0:0) + Tridecanoyl-CoA => TG(22:0/i-21:0/13:0) + Coenzyme A
DG(22:0/i-21:0/0:0) + Tetradecanoyl-CoA  => TG(22:0/i-21:0/14:0) + Coenzyme A
DG(22:0/i-21:0/0:0) + Pentadecanoyl-CoA => TG(22:0/i-21:0/15:0) + Coenzyme A
DG(22:0/i-21:0/0:0) + Palmityl-CoA => TG(22:0/i-21:0/16:0) + Coenzyme A
DG(22:0/i-21:0/0:0) + Heptadecanoyl-CoA => TG(22:0/i-21:0/17:0) + Coenzyme A
DG(22:0/i-21:0/0:0) + Stearoyl-CoA => TG(22:0/i-21:0/18:0) + Coenzyme A
DG(22:0/i-21:0/0:0) + Nonadecanoyl-CoA => TG(22:0/i-21:0/19:0) + Coenzyme A
DG(22:0/i-21:0/0:0) + Eicosanoyl-CoA => TG(22:0/i-21:0/20:0) + Coenzyme A
DG(22:0/i-21:0/0:0) + Heneicosanoyl-CoA => TG(22:0/i-21:0/21:0) + Coenzyme A
DG(22:0/i-21:0/0:0) + Octanoyl-CoA => TG(22:0/i-21:0/8:0) + Coenzyme A
DG(22:0/i-21:0/0:0) + Anteisotridecanoyl-CoA => TG(22:0/i-21:0/a-13:0) + Coenzyme A
DG(22:0/i-21:0/0:0) + Anteisopentadecanoyl-CoA => TG(22:0/i-21:0/a-15:0) + Coenzyme A
DG(22:0/i-21:0/0:0) + Anteisoheptadecanoyl-CoA => TG(22:0/i-21:0/a-17:0) + Coenzyme A
DG(22:0/i-21:0/0:0) + Anteisoheneicosanoyl-CoA => TG(22:0/i-21:0/a-21:0) + Coenzyme A
DG(22:0/i-21:0/0:0) + Anteisopentacosanoyl-CoA => TG(22:0/i-21:0/a-25:0) + Coenzyme A
DG(22:0/i-21:0/0:0) + Isododecanoyl-CoA => TG(22:0/i-21:0/i-12:0) + Coenzyme A
DG(22:0/i-21:0/0:0) + Isotridecanoyl-CoA => TG(22:0/i-21:0/i-13:0) + Coenzyme A
DG(22:0/i-21:0/0:0) + Isotetradecanoyl-CoA => TG(22:0/i-21:0/i-14:0) + Coenzyme A
DG(22:0/i-21:0/0:0) + Isopentadecanoyl-CoA => TG(22:0/i-21:0/i-15:0) + Coenzyme A
DG(22:0/i-21:0/0:0) + Isohexadecanoyl-CoA => TG(22:0/i-21:0/i-16:0) + Coenzyme A
DG(22:0/i-21:0/0:0) + Isoheptadecanoyl-CoA => TG(22:0/i-21:0/i-17:0) + Coenzyme A
DG(22:0/i-21:0/0:0) + Isooctadecanoyl-CoA => TG(22:0/i-21:0/i-18:0) + Coenzyme A
DG(22:0/i-21:0/0:0) + Isononadecanoyl-CoA => TG(22:0/i-21:0/i-19:0) + Coenzyme A
DG(22:0/i-21:0/0:0) + Isoeicosanoyl-CoA => TG(22:0/i-21:0/i-20:0) + Coenzyme A
DG(22:0/i-21:0/0:0) + Isoheneicosanoyl-CoA => TG(22:0/i-21:0/i-21:0) + Coenzyme A
DG(22:0/i-21:0/0:0) + Isodocosanoyl-CoA => TG(22:0/i-21:0/i-22:0) + Coenzyme A
DG(22:0/i-21:0/0:0) + Isotetracosanoyl-CoA => TG(22:0/i-21:0/i-24:0) + Coenzyme A
DG(22:0/i-22:0/0:0) + Decanoyl-CoA => TG(22:0/i-22:0/10:0) + Coenzyme A
DG(22:0/i-22:0/0:0) + Lauroyl-CoA => TG(22:0/i-22:0/12:0) + Coenzyme A
DG(22:0/i-22:0/0:0) + Tridecanoyl-CoA => TG(22:0/i-22:0/13:0) + Coenzyme A
DG(22:0/i-22:0/0:0) + Tetradecanoyl-CoA  => TG(22:0/i-22:0/14:0) + Coenzyme A
DG(22:0/i-22:0/0:0) + Pentadecanoyl-CoA => TG(22:0/i-22:0/15:0) + Coenzyme A
DG(22:0/i-22:0/0:0) + Palmityl-CoA => TG(22:0/i-22:0/16:0) + Coenzyme A
DG(22:0/i-22:0/0:0) + Heptadecanoyl-CoA => TG(22:0/i-22:0/17:0) + Coenzyme A
DG(22:0/i-22:0/0:0) + Stearoyl-CoA => TG(22:0/i-22:0/18:0) + Coenzyme A
DG(22:0/i-22:0/0:0) + Nonadecanoyl-CoA => TG(22:0/i-22:0/19:0) + Coenzyme A
DG(22:0/i-22:0/0:0) + Eicosanoyl-CoA => TG(22:0/i-22:0/20:0) + Coenzyme A
DG(22:0/i-22:0/0:0) + Heneicosanoyl-CoA => TG(22:0/i-22:0/21:0) + Coenzyme A
DG(22:0/i-22:0/0:0) + Octanoyl-CoA => TG(22:0/i-22:0/8:0) + Coenzyme A
DG(22:0/i-22:0/0:0) + Anteisotridecanoyl-CoA => TG(22:0/i-22:0/a-13:0) + Coenzyme A
DG(22:0/i-22:0/0:0) + Anteisopentadecanoyl-CoA => TG(22:0/i-22:0/a-15:0) + Coenzyme A
DG(22:0/i-22:0/0:0) + Anteisoheptadecanoyl-CoA => TG(22:0/i-22:0/a-17:0) + Coenzyme A
DG(22:0/i-22:0/0:0) + Anteisoheneicosanoyl-CoA => TG(22:0/i-22:0/a-21:0) + Coenzyme A
DG(22:0/i-22:0/0:0) + Anteisopentacosanoyl-CoA => TG(22:0/i-22:0/a-25:0) + Coenzyme A
DG(22:0/i-22:0/0:0) + Isododecanoyl-CoA => TG(22:0/i-22:0/i-12:0) + Coenzyme A
DG(22:0/i-22:0/0:0) + Isotridecanoyl-CoA => TG(22:0/i-22:0/i-13:0) + Coenzyme A
DG(22:0/i-22:0/0:0) + Isotetradecanoyl-CoA => TG(22:0/i-22:0/i-14:0) + Coenzyme A
DG(22:0/i-22:0/0:0) + Isopentadecanoyl-CoA => TG(22:0/i-22:0/i-15:0) + Coenzyme A
DG(22:0/i-22:0/0:0) + Isohexadecanoyl-CoA => TG(22:0/i-22:0/i-16:0) + Coenzyme A
DG(22:0/i-22:0/0:0) + Isoheptadecanoyl-CoA => TG(22:0/i-22:0/i-17:0) + Coenzyme A
DG(22:0/i-22:0/0:0) + Isooctadecanoyl-CoA => TG(22:0/i-22:0/i-18:0) + Coenzyme A
DG(22:0/i-22:0/0:0) + Isononadecanoyl-CoA => TG(22:0/i-22:0/i-19:0) + Coenzyme A
DG(22:0/i-22:0/0:0) + Isoeicosanoyl-CoA => TG(22:0/i-22:0/i-20:0) + Coenzyme A
DG(22:0/i-22:0/0:0) + Isoheneicosanoyl-CoA => TG(22:0/i-22:0/i-21:0) + Coenzyme A
DG(22:0/i-22:0/0:0) + Isodocosanoyl-CoA => TG(22:0/i-22:0/i-22:0) + Coenzyme A
DG(22:0/i-22:0/0:0) + Isotetracosanoyl-CoA => TG(22:0/i-22:0/i-24:0) + Coenzyme A
DG(22:0/i-24:0/0:0) + Decanoyl-CoA => TG(22:0/i-24:0/10:0) + Coenzyme A
DG(22:0/i-24:0/0:0) + Lauroyl-CoA => TG(22:0/i-24:0/12:0) + Coenzyme A
DG(22:0/i-24:0/0:0) + Tridecanoyl-CoA => TG(22:0/i-24:0/13:0) + Coenzyme A
DG(22:0/i-24:0/0:0) + Tetradecanoyl-CoA  => TG(22:0/i-24:0/14:0) + Coenzyme A
DG(22:0/i-24:0/0:0) + Pentadecanoyl-CoA => TG(22:0/i-24:0/15:0) + Coenzyme A
DG(22:0/i-24:0/0:0) + Palmityl-CoA => TG(22:0/i-24:0/16:0) + Coenzyme A
DG(22:0/i-24:0/0:0) + Heptadecanoyl-CoA => TG(22:0/i-24:0/17:0) + Coenzyme A
DG(22:0/i-24:0/0:0) + Stearoyl-CoA => TG(22:0/i-24:0/18:0) + Coenzyme A
DG(22:0/i-24:0/0:0) + Nonadecanoyl-CoA => TG(22:0/i-24:0/19:0) + Coenzyme A
DG(22:0/i-24:0/0:0) + Eicosanoyl-CoA => TG(22:0/i-24:0/20:0) + Coenzyme A
DG(22:0/i-24:0/0:0) + Heneicosanoyl-CoA => TG(22:0/i-24:0/21:0) + Coenzyme A
DG(22:0/i-24:0/0:0) + Octanoyl-CoA => TG(22:0/i-24:0/8:0) + Coenzyme A
DG(22:0/i-24:0/0:0) + Anteisotridecanoyl-CoA => TG(22:0/i-24:0/a-13:0) + Coenzyme A
DG(22:0/i-24:0/0:0) + Anteisopentadecanoyl-CoA => TG(22:0/i-24:0/a-15:0) + Coenzyme A
DG(22:0/i-24:0/0:0) + Anteisoheptadecanoyl-CoA => TG(22:0/i-24:0/a-17:0) + Coenzyme A
DG(22:0/i-24:0/0:0) + Anteisoheneicosanoyl-CoA => TG(22:0/i-24:0/a-21:0) + Coenzyme A
DG(22:0/i-24:0/0:0) + Anteisopentacosanoyl-CoA => TG(22:0/i-24:0/a-25:0) + Coenzyme A
DG(22:0/i-24:0/0:0) + Isododecanoyl-CoA => TG(22:0/i-24:0/i-12:0) + Coenzyme A
DG(22:0/i-24:0/0:0) + Isotridecanoyl-CoA => TG(22:0/i-24:0/i-13:0) + Coenzyme A
DG(22:0/i-24:0/0:0) + Isotetradecanoyl-CoA => TG(22:0/i-24:0/i-14:0) + Coenzyme A
DG(22:0/i-24:0/0:0) + Isopentadecanoyl-CoA => TG(22:0/i-24:0/i-15:0) + Coenzyme A
DG(22:0/i-24:0/0:0) + Isohexadecanoyl-CoA => TG(22:0/i-24:0/i-16:0) + Coenzyme A
DG(22:0/i-24:0/0:0) + Isoheptadecanoyl-CoA => TG(22:0/i-24:0/i-17:0) + Coenzyme A
DG(22:0/i-24:0/0:0) + Isooctadecanoyl-CoA => TG(22:0/i-24:0/i-18:0) + Coenzyme A
DG(22:0/i-24:0/0:0) + Isononadecanoyl-CoA => TG(22:0/i-24:0/i-19:0) + Coenzyme A
DG(22:0/i-24:0/0:0) + Isoeicosanoyl-CoA => TG(22:0/i-24:0/i-20:0) + Coenzyme A
DG(22:0/i-24:0/0:0) + Isoheneicosanoyl-CoA => TG(22:0/i-24:0/i-21:0) + Coenzyme A
DG(22:0/i-24:0/0:0) + Isodocosanoyl-CoA => TG(22:0/i-24:0/i-22:0) + Coenzyme A
DG(22:0/i-24:0/0:0) + Isotetracosanoyl-CoA => TG(22:0/i-24:0/i-24:0) + Coenzyme A
DG(22:1(13Z)/14:0/0:0) + Eicosadienoyl-CoA => TG(22:1(13Z)/14:0/20:2(11Z,14Z)) + Coenzyme A
DG(22:1(13Z)/14:0/0:0) + Dihomo-γ-Linolenoyl-CoA => TG(22:1(13Z)/14:0/20:3(8Z,11Z,14Z)) + Coenzyme A
DG(22:1(13Z)/14:1(9Z)/0:0) + Eicosadienoyl-CoA => TG(22:1(13Z)/14:1(9Z)/20:2(11Z,14Z)) + Coenzyme A
DG(22:1(13Z)/14:1(9Z)/0:0) + Dihomo-γ-Linolenoyl-CoA => TG(22:1(13Z)/14:1(9Z)/20:3(8Z,11Z,14Z)) + Coenzyme A
DG(22:1(13Z)/15:0/0:0) + Eicosadienoyl-CoA => TG(22:1(13Z)/15:0/20:2(11Z,14Z)) + Coenzyme A
DG(22:1(13Z)/15:0/0:0) + Dihomo-γ-Linolenoyl-CoA => TG(22:1(13Z)/15:0/20:3(8Z,11Z,14Z)) + Coenzyme A
DG(22:1(13Z)/16:0/0:0) + Eicosadienoyl-CoA => TG(22:1(13Z)/16:0/20:2(11Z,14Z)) + Coenzyme A
DG(22:1(13Z)/16:0/0:0) + Dihomo-γ-Linolenoyl-CoA => TG(22:1(13Z)/16:0/20:3(8Z,11Z,14Z)) + Coenzyme A
DG(22:1(13Z)/16:1(9Z)/0:0) + Eicosadienoyl-CoA => TG(22:1(13Z)/16:1(9Z)/20:2(11Z,14Z)) + Coenzyme A
DG(22:1(13Z)/16:1(9Z)/0:0) + Dihomo-γ-Linolenoyl-CoA => TG(22:1(13Z)/16:1(9Z)/20:3(8Z,11Z,14Z)) + Coenzyme A
DG(22:1(13Z)/18:0/0:0) + Eicosadienoyl-CoA => TG(22:1(13Z)/18:0/20:2(11Z,14Z)) + Coenzyme A
DG(22:1(13Z)/18:0/0:0) + Dihomo-γ-Linolenoyl-CoA => TG(22:1(13Z)/18:0/20:3(8Z,11Z,14Z)) + Coenzyme A
DG(22:1(13Z)/18:1(11Z)/0:0) + Eicosadienoyl-CoA => TG(22:1(13Z)/18:1(11Z)/20:2(11Z,14Z)) + Coenzyme A
DG(22:1(13Z)/18:1(11Z)/0:0) + Dihomo-γ-Linolenoyl-CoA => TG(22:1(13Z)/18:1(11Z)/20:3(8Z,11Z,14Z)) + Coenzyme A
DG(22:1(13Z)/18:1(9Z)/0:0) + Eicosadienoyl-CoA => TG(22:1(13Z)/18:1(9Z)/20:2(11Z,14Z)) + Coenzyme A
DG(22:1(13Z)/18:1(9Z)/0:0) + Dihomo-γ-Linolenoyl-CoA => TG(22:1(13Z)/18:1(9Z)/20:3(8Z,11Z,14Z)) + Coenzyme A
DG(22:1(13Z)/18:2(9Z,12Z)/0:0) + Eicosadienoyl-CoA => TG(22:1(13Z)/18:2(9Z,12Z)/20:2(11Z,14Z)) + Coenzyme A
DG(22:1(13Z)/18:2(9Z,12Z)/0:0) + Dihomo-γ-Linolenoyl-CoA => TG(22:1(13Z)/18:2(9Z,12Z)/20:3(8Z,11Z,14Z)) + Coenzyme A
DG(22:1(13Z)/18:3(6Z,9Z,12Z)/0:0) + Eicosadienoyl-CoA => TG(22:1(13Z)/18:3(6Z,9Z,12Z)/20:2(11Z,14Z)) + Coenzyme A
DG(22:1(13Z)/18:3(6Z,9Z,12Z)/0:0) + Dihomo-γ-Linolenoyl-CoA => TG(22:1(13Z)/18:3(6Z,9Z,12Z)/20:3(8Z,11Z,14Z)) + Coenzyme A
DG(22:1(13Z)/18:3(9Z,12Z,15Z)/0:0) + Eicosadienoyl-CoA => TG(22:1(13Z)/18:3(9Z,12Z,15Z)/20:2(11Z,14Z)) + Coenzyme A
DG(22:1(13Z)/18:3(9Z,12Z,15Z)/0:0) + Dihomo-γ-Linolenoyl-CoA => TG(22:1(13Z)/18:3(9Z,12Z,15Z)/20:3(8Z,11Z,14Z)) + Coenzyme A
DG(22:1(13Z)/18:4(6Z,9Z,12Z,15Z)/0:0) + Eicosadienoyl-CoA => TG(22:1(13Z)/18:4(6Z,9Z,12Z,15Z)/20:2(11Z,14Z)) + Coenzyme A
DG(22:1(13Z)/18:4(6Z,9Z,12Z,15Z)/0:0) + Dihomo-γ-Linolenoyl-CoA => TG(22:1(13Z)/18:4(6Z,9Z,12Z,15Z)/20:3(8Z,11Z,14Z)) + Coenzyme A
DG(22:1(13Z)/19:2(10Z,13Z)/0:0) + Docosahexaenoyl-CoA => TG(22:1(13Z)/19:2(10Z,13Z)/22:6(4Z,7Z,10Z,13Z,16Z,19Z)) + Coenzyme A
DG(22:1(13Z)/20:0/0:0) + Eicosadienoyl-CoA => TG(22:1(13Z)/20:0/20:2(11Z,14Z)) + Coenzyme A
DG(22:1(13Z)/20:0/0:0) + Dihomo-γ-Linolenoyl-CoA => TG(22:1(13Z)/20:0/20:3(8Z,11Z,14Z)) + Coenzyme A
DG(22:1(13Z)/20:1(11Z)/0:0) + Eicosadienoyl-CoA => TG(22:1(13Z)/20:1(11Z)/20:2(11Z,14Z)) + Coenzyme A
DG(22:1(13Z)/20:1(11Z)/0:0) + Dihomo-γ-Linolenoyl-CoA => TG(22:1(13Z)/20:1(11Z)/20:3(8Z,11Z,14Z)) + Coenzyme A
DG(22:1(13Z)/20:2(11Z,14Z)/0:0) + Linoleoyl-CoA => TG(22:1(13Z)/20:2(11Z,14Z)/18:2(9Z,12Z)) + Coenzyme A
DG(22:1(13Z)/20:2(11Z,14Z)/0:0) + γ-Linolenoyl-CoA => TG(22:1(13Z)/20:2(11Z,14Z)/18:3(6Z,9Z,12Z)) + Coenzyme A
DG(22:1(13Z)/20:2(11Z,14Z)/0:0) + α-Linolenoyl-CoA => TG(22:1(13Z)/20:2(11Z,14Z)/18:3(9Z,12Z,15Z)) + Coenzyme A
DG(22:1(13Z)/20:2(11Z,14Z)/0:0) + Stearidonoyl-CoA => TG(22:1(13Z)/20:2(11Z,14Z)/18:4(6Z,9Z,12Z,15Z)) + Coenzyme A
DG(22:1(13Z)/20:2(11Z,14Z)/0:0) + Eicosadienoyl-CoA => TG(22:1(13Z)/20:2(11Z,14Z)/20:2(11Z,14Z)) + Coenzyme A
DG(22:1(13Z)/20:2(11Z,14Z)/0:0) + Dihomo-γ-Linolenoyl-CoA => TG(22:1(13Z)/20:2(11Z,14Z)/20:3(8Z,11Z,14Z)) + Coenzyme A
DG(22:1(13Z)/20:2(11Z,14Z)/0:0) + Arachidonyl-CoA => TG(22:1(13Z)/20:2(11Z,14Z)/20:4(5Z,8Z,11Z,14Z)) + Coenzyme A
DG(22:1(13Z)/20:2(11Z,14Z)/0:0) + Eicosatetraenoyl-CoA => TG(22:1(13Z)/20:2(11Z,14Z)/20:4(8Z,11Z,14Z,17Z)) + Coenzyme A
DG(22:1(13Z)/20:2(11Z,14Z)/0:0) + Eicosapentaenoyl-CoA => TG(22:1(13Z)/20:2(11Z,14Z)/20:5(5Z,8Z,11Z,14Z,17Z)) + Coenzyme A
DG(22:1(13Z)/20:2(11Z,14Z)/0:0) + Erucoyl-CoA => TG(22:1(13Z)/20:2(11Z,14Z)/22:1(13Z)) + Coenzyme A
DG(22:1(13Z)/20:2(11Z,14Z)/0:0) + Docosadienoyl-CoA => TG(22:1(13Z)/20:2(11Z,14Z)/22:2(13Z,16Z)) + Coenzyme A
DG(22:1(13Z)/20:2(11Z,14Z)/0:0) + Adrenoyl-CoA => TG(22:1(13Z)/20:2(11Z,14Z)/22:4(7Z,10Z,13Z,16Z)) + Coenzyme A
DG(22:1(13Z)/20:2(11Z,14Z)/0:0) + Osbondoyl-CoA => TG(22:1(13Z)/20:2(11Z,14Z)/22:5(4Z,7Z,10Z,13Z,16Z)) + Coenzyme A
DG(22:1(13Z)/20:2(11Z,14Z)/0:0) + Clupanodonoyl-CoA => TG(22:1(13Z)/20:2(11Z,14Z)/22:5(7Z,10Z,13Z,16Z,19Z)) + Coenzyme A
DG(22:1(13Z)/20:2(11Z,14Z)/0:0) + Nervonoyl-CoA => TG(22:1(13Z)/20:2(11Z,14Z)/24:1(15Z)) + Coenzyme A
DG(22:1(13Z)/20:3(5Z,8Z,11Z)/0:0) + Eicosadienoyl-CoA => TG(22:1(13Z)/20:3(5Z,8Z,11Z)/20:2(11Z,14Z)) + Coenzyme A
DG(22:1(13Z)/20:3(5Z,8Z,11Z)/0:0) + Dihomo-γ-Linolenoyl-CoA => TG(22:1(13Z)/20:3(5Z,8Z,11Z)/20:3(8Z,11Z,14Z)) + Coenzyme A
DG(22:1(13Z)/20:3(8Z,11Z,14Z)/0:0) + Linoleoyl-CoA => TG(22:1(13Z)/20:3(8Z,11Z,14Z)/18:2(9Z,12Z)) + Coenzyme A
DG(22:1(13Z)/20:3(8Z,11Z,14Z)/0:0) + γ-Linolenoyl-CoA => TG(22:1(13Z)/20:3(8Z,11Z,14Z)/18:3(6Z,9Z,12Z)) + Coenzyme A
DG(22:1(13Z)/20:3(8Z,11Z,14Z)/0:0) + α-Linolenoyl-CoA => TG(22:1(13Z)/20:3(8Z,11Z,14Z)/18:3(9Z,12Z,15Z)) + Coenzyme A
DG(22:1(13Z)/20:3(8Z,11Z,14Z)/0:0) + Stearidonoyl-CoA => TG(22:1(13Z)/20:3(8Z,11Z,14Z)/18:4(6Z,9Z,12Z,15Z)) + Coenzyme A
DG(22:1(13Z)/20:3(8Z,11Z,14Z)/0:0) + Eicosadienoyl-CoA => TG(22:1(13Z)/20:3(8Z,11Z,14Z)/20:2(11Z,14Z)) + Coenzyme A
DG(22:1(13Z)/20:3(8Z,11Z,14Z)/0:0) + Dihomo-γ-Linolenoyl-CoA => TG(22:1(13Z)/20:3(8Z,11Z,14Z)/20:3(8Z,11Z,14Z)) + Coenzyme A
DG(22:1(13Z)/20:3(8Z,11Z,14Z)/0:0) + Arachidonyl-CoA => TG(22:1(13Z)/20:3(8Z,11Z,14Z)/20:4(5Z,8Z,11Z,14Z)) + Coenzyme A
DG(22:1(13Z)/20:3(8Z,11Z,14Z)/0:0) + Eicosatetraenoyl-CoA => TG(22:1(13Z)/20:3(8Z,11Z,14Z)/20:4(8Z,11Z,14Z,17Z)) + Coenzyme A
DG(22:1(13Z)/20:3(8Z,11Z,14Z)/0:0) + Eicosapentaenoyl-CoA => TG(22:1(13Z)/20:3(8Z,11Z,14Z)/20:5(5Z,8Z,11Z,14Z,17Z)) + Coenzyme A
DG(22:1(13Z)/20:3(8Z,11Z,14Z)/0:0) + Erucoyl-CoA => TG(22:1(13Z)/20:3(8Z,11Z,14Z)/22:1(13Z)) + Coenzyme A
DG(22:1(13Z)/20:3(8Z,11Z,14Z)/0:0) + Docosadienoyl-CoA => TG(22:1(13Z)/20:3(8Z,11Z,14Z)/22:2(13Z,16Z)) + Coenzyme A
DG(22:1(13Z)/20:3(8Z,11Z,14Z)/0:0) + Adrenoyl-CoA => TG(22:1(13Z)/20:3(8Z,11Z,14Z)/22:4(7Z,10Z,13Z,16Z)) + Coenzyme A
DG(22:1(13Z)/20:3(8Z,11Z,14Z)/0:0) + Osbondoyl-CoA => TG(22:1(13Z)/20:3(8Z,11Z,14Z)/22:5(4Z,7Z,10Z,13Z,16Z)) + Coenzyme A
DG(22:1(13Z)/20:3(8Z,11Z,14Z)/0:0) + Clupanodonoyl-CoA => TG(22:1(13Z)/20:3(8Z,11Z,14Z)/22:5(7Z,10Z,13Z,16Z,19Z)) + Coenzyme A
DG(22:1(13Z)/20:3(8Z,11Z,14Z)/0:0) + Docosahexaenoyl-CoA => TG(22:1(13Z)/20:3(8Z,11Z,14Z)/22:6(4Z,7Z,10Z,13Z,16Z,19Z)) + Coenzyme A
DG(22:1(13Z)/20:3(8Z,11Z,14Z)/0:0) + Nervonoyl-CoA => TG(22:1(13Z)/20:3(8Z,11Z,14Z)/24:1(15Z)) + Coenzyme A
DG(22:1(13Z)/20:4(5Z,8Z,11Z,14Z)/0:0) + Eicosadienoyl-CoA => TG(22:1(13Z)/20:4(5Z,8Z,11Z,14Z)/20:2(11Z,14Z)) + Coenzyme A
DG(22:1(13Z)/20:4(5Z,8Z,11Z,14Z)/0:0) + Dihomo-γ-Linolenoyl-CoA => TG(22:1(13Z)/20:4(5Z,8Z,11Z,14Z)/20:3(8Z,11Z,14Z)) + Coenzyme A
DG(22:1(13Z)/20:4(8Z,11Z,14Z,17Z)/0:0) + Eicosadienoyl-CoA => TG(22:1(13Z)/20:4(8Z,11Z,14Z,17Z)/20:2(11Z,14Z)) + Coenzyme A
DG(22:1(13Z)/20:4(8Z,11Z,14Z,17Z)/0:0) + Dihomo-γ-Linolenoyl-CoA => TG(22:1(13Z)/20:4(8Z,11Z,14Z,17Z)/20:3(8Z,11Z,14Z)) + Coenzyme A
DG(22:1(13Z)/20:5(5Z,8Z,11Z,14Z,17Z)/0:0) + Eicosadienoyl-CoA => TG(22:1(13Z)/20:5(5Z,8Z,11Z,14Z,17Z)/20:2(11Z,14Z)) + Coenzyme A
DG(22:1(13Z)/20:5(5Z,8Z,11Z,14Z,17Z)/0:0) + Dihomo-γ-Linolenoyl-CoA => TG(22:1(13Z)/20:5(5Z,8Z,11Z,14Z,17Z)/20:3(8Z,11Z,14Z)) + Coenzyme A
DG(22:1(13Z)/22:0/0:0) + Eicosadienoyl-CoA => TG(22:1(13Z)/22:0/20:2(11Z,14Z)) + Coenzyme A
DG(22:1(13Z)/22:0/0:0) + Dihomo-γ-Linolenoyl-CoA => TG(22:1(13Z)/22:0/20:3(8Z,11Z,14Z)) + Coenzyme A
DG(22:1(13Z)/22:1(13Z)/0:0) + Eicosadienoyl-CoA => TG(22:1(13Z)/22:1(13Z)/20:2(11Z,14Z)) + Coenzyme A